Tropane, piperidine and pyridine alkaloid biosynthesis in Lactobacillus kefiranofaciens (strain ZW3)
Subsystem of Path2Models BMID000000140390, a genome-scale metabolic model of Lactobacillus kefiranofaciens (strain ZW3). It holds 1 reaction and 2 genes.
The model assigns no subsystems; reactions are grouped by the KEGG pathway of their KEGG reaction, so a group may be only a fragment of its pathway. Arrows are two-way because the pipeline did not curate directions.

1. L-Phenylalanine:2-oxoglutarate aminotransferase, EC 2.6.1.1, 2.6.1.24, 2.6.1.42, 2.6.1.5, 2.6.1.57, 2.6.1.58, 2.6.1.60, 2.6.1.7, 2.6.1.9
   2-oxoglutarate + L-phenylalanine <=> keto-phenylpyruvate + L-glutamate  (intracellular)
   Genes: MetaCyc_GHZJ_762_MONOMER or MetaCyc_GHZJ_826_MONOMER

Genes: MetaCyc_GHZJ_762_MONOMER, MetaCyc_GHZJ_826_MONOMER